Bacillus_SEED_model (Waschina/gapseqEval): Fatty acid biosynthesis
Organism: an organism or community that the file does not name
19 reactions and 11 genes.
The model file names no subsystems; reactions are grouped by the subsystem or pathway that their identifiers have in BiGG, VMH, KEGG or MetaCyc, so a group may be only a fragment of its pathway.

reaction | equation | compartment | EC | gene rule | PMID
Dodecanoyl acyl carrier protein malonyl CoA C acyltransferasedecarboxylating oxoacyl and enoyl reducing | NADH + 2 H+ + (2E)-Dodecenoyl-[acp] => NAD + Dodecanoyl-ACP | cytosol_0 | 1.3.1.9, 2.3.1.86 | 6666666.524380.peg.1248 | -
dodecanoyl acyl carrier protein malonyl acyl carrier protein C acyltransferase decarboxylating | Dodecanoyl-ACP + Malonyl-acyl-carrierprotein- => CO2 + 3-oxotetradecanoyl-acp + ACP | cytosol_0 | 2.3.1.179, 2.3.1.180, 2.3.1.41 | 6666666.524380.peg.1206 and (6666666.524380.peg.1080 or 6666666.524380.peg.1205) | -
Acyl carrier protein acetyltransferase | CoA + H+ + hexadecanoyl-acp <=> Palmitoyl-CoA + ACP | cytosol_0 | - | 6666666.524380.peg.1711 or 6666666.524380.peg.1833 | -
Malonyl CoA acyl carrier protein S malonyltransferase | H+ + Malonyl-CoA + ACP <=> CoA + Malonyl-acyl-carrierprotein- | cytosol_0 | 2.3.1.39, 2.3.1.85, 2.3.1.86 | 6666666.524380.peg.1711 or 6666666.524380.peg.1833 | -
butyryl acyl carrier protein malonyl acyl carrier protein C acyltransferase decarboxylating | Butyryl-ACP + Malonyl-acyl-carrierprotein- => CO2 + 3-Oxohexanoyl-[acp] + ACP | cytosol_0 | 2.3.1.179, 2.3.1.180, 2.3.1.41 | 6666666.524380.peg.1206 and (6666666.524380.peg.1080 or 6666666.524380.peg.1205) | -
acetyl-CoA:[acyl-carrier-protein] S-acetyltransferase | Acetyl-CoA + ACP <=> CoA + Acetyl-ACP | cytosol_0 | 2.3.1.179, 2.3.1.180, 2.3.1.38 | (6666666.524380.peg.1080 or 6666666.524380.peg.1205) and 6666666.524380.peg.1206 | -
Acyl acyl carrier protein malonyl acyl carrier protein C acyltransferase decarboxylating | Malonyl-acyl-carrierprotein- + Acetyl-ACP => CO2 + Acetoacetyl-ACP + ACP | cytosol_0 | 2.3.1.179, 2.3.1.180, 2.3.1.41 | (6666666.524380.peg.1205 or 6666666.524380.peg.1080) and 6666666.524380.peg.1206 | -
hexanoyl acyl carrier protein malonyl acyl carrier protein C acyltransferase decarboxylating | H+ + Hexanoyl-ACP + Malonyl-acyl-carrierprotein- => CO2 + 3-oxooctanoyl-acp + ACP | cytosol_0 | 2.3.1.179, 2.3.1.180, 2.3.1.41 | 6666666.524380.peg.1206 and (6666666.524380.peg.1080 or 6666666.524380.peg.1205) | -
Decanoyl acyl carrier protein malonyl acyl carrier protein C acyltransferase decarboxylating | Decanoyl-ACP + Malonyl-acyl-carrierprotein- => CO2 + 3-oxododecanoyl-acp + ACP | cytosol_0 | 2.3.1.179, 2.3.1.180, 2.3.1.41 | 6666666.524380.peg.1206 and (6666666.524380.peg.1205 or 6666666.524380.peg.1080) | -
Tetradecanoyl acyl carrier protein malonyl acyl carrier protein C acyltransferase decarboxylating | Myristoyl-ACP + Malonyl-acyl-carrierprotein- => CO2 + 3-oxohexadecanoyl-acp + ACP | cytosol_0 | 2.3.1.179, 2.3.1.180, 2.3.1.41 | 6666666.524380.peg.1206 and (6666666.524380.peg.1205 or 6666666.524380.peg.1080) | -
Octanoyl acyl carrier protein malonyl acyl carrier protein C acyltransferase decarboxylating | Octanoyl-ACP + Malonyl-acyl-carrierprotein- => CO2 + 3-oxodecanoyl-acp + ACP | cytosol_0 | 2.3.1.179, 2.3.1.180, 2.3.1.41 | 6666666.524380.peg.1206 and (6666666.524380.peg.1205 or 6666666.524380.peg.1080) | -
Decanoyl acyl carrier protein malonyl CoA C acyltransferasedecarboxylating oxoacyl and enoyl reducing | NADH + 2 H+ + (2E)-Decenoyl-[acp] => NAD + Decanoyl-ACP | cytosol_0 | 1.3.1.9, 2.3.1.86 | 6666666.524380.peg.1248 | -
Butyryl acyl carrier protein malonyl CoA C acyltransferasedecarboxylating oxoacyl and enoyl reducing | NADH + 2 H+ + But-2-enoyl-[acyl-carrier protein] => NAD + Butyryl-ACP | cytosol_0 | 1.3.1.9, 2.3.1.86 | 6666666.524380.peg.1248 | -
rxn07579 | NADH + H+ + (2E)-Octadecenoyl-[acp] <=> NAD + Stearoyl-[acyl-carrier protein] | cytosol_0 | 1.3.1.-, 1.3.1.9 | 6666666.524380.peg.1248 | -
Octanoyl acyl carrier protein malonyl CoA C acyltransferasedecarboxylating oxoacyl and enoyl reducing | NADH + H+ + (2E)-Octenoyl-[acp] => NAD + Octanoyl-ACP | cytosol_0 | 1.3.1.9, 2.3.1.86 | 6666666.524380.peg.1248 | -
Palmitate:CoA ligase (AMP-forming) | ATP + CoA + Palmitate => PPi + AMP + H+ + Palmitoyl-CoA | cytosol_0 | 6.2.1.3 | (6666666.524380.peg.1090 or 6666666.524380.peg.1969 or 6666666.524380.peg.3070 or 6666666.524380.peg.439 or 6666666.524380.peg.1101) or 6666666.524380.peg.1969 | -
Hexadecanoyl acyl carrier protein malonyl CoA C acyltransferasedecarboxylating oxoacyl and enoyl reducing | NADH + H+ + (2E)-Hexadecenoyl-[acp] => NAD + hexadecanoyl-acp | cytosol_0 | 1.3.1.9, 2.3.1.86 | 6666666.524380.peg.1248 | -
Tetradecanoyl acyl carrier protein malonyl CoA C acyltransferasedecarboxylating oxoacyl and enoyl reducing | NADH + 2 H+ + (2E)-Tetradecenoyl-[acp] => NAD + Myristoyl-ACP | cytosol_0 | 1.3.1.9, 2.3.1.86 | 6666666.524380.peg.1248 | -
Hexanoyl acyl carrier protein malonyl CoA C acyltransferasedecarboxylating oxoacyl and enoyl reducing | NADH + H+ + (2E)-Hexenoyl-[acp] => NAD + Hexanoyl-ACP | cytosol_0 | 1.3.1.9, 2.3.1.86 | 6666666.524380.peg.1248 | -